One subsystem of IAI1 (PaulineGHG/aucomana), a genome-scale metabolic model of an organism or community that the file does not name: 4 reactions and 6 genes.

- glycerone phosphate + NAD(P)H + H+ -> sn-glycerol 3-phosphate + NAD(P)+ in the cytosol. glycerol-3-phosphate dehydrogenase (NAD+), encoded by ECIAI1_3781.
- an acyl phosphate + sn-glycerol 3-phosphate -> a 1-acyl-sn-glycerol 3-phosphate + phosphate in the cytosol. 1-acyl glycerol-3-phosphate synthetase component, encoded by ECIAI1_3207.
- an acyl-[acyl-carrier protein] + a 1-acyl-sn-glycerol 3-phosphate -> a 1,2-diacyl-sn-glycerol 3-phosphate + a soluble [acyl-carrier protein] in the cytosol. 1-acyl-sn-glycerol-3-phosphate acyltransferase, encoded by (ECIAI1_4061) or (ECIAI1_3166).
- H+ + CTP + a 1,2-diacyl-sn-glycerol 3-phosphate -> a CDP-diacylglycerol + diphosphate in the cytosol. CDP-diglyceride synthase, encoded by (ECIAI1_0174) or (ECIAI1_1404).

Genes: ECIAI1_4061, ECIAI1_3166, ECIAI1_0174, ECIAI1_1404, ECIAI1_3781, ECIAI1_3207

Subsystem: CDP-diacylglycerol biosynthesis III